The Consensus Genome-Scale Metabolic Model of Yeast (hongzhonglu/digital_cell_course): Sphingoglycolipid metabolism
Organism: Saccharomyces cerevisiae S288C
90 reactions and 4 genes.

1. MIPC synthase, EC 2.-.-.-, 2.4.-.-
   GDP-alpha-D-mannose + inositol-P-ceramide A (C24) => GDP + H+ + mannosylinositol phosphorylceramide A (C24)  (Golgi)
   Genes: (CSG2 [YBR036C] and CSH1 [YBR161W]) or (CSG2 [YBR036C] and SUR1 [YPL057C])
   Evidence: PMID 12954640, 18296751
   MetaNetX MNXR126697
   Note: model.S(604,597) curated (PR #222)

2. inositolphosphotransferase (PI (1-16:0, 2-16:1) MIPC-A (C24)), EC 2.-.-.-
   mannosylinositol phosphorylceramide A (C24) [Golgi] + 1-phosphatidyl-1D-myo-inositol (1-16:0, 2-16:1) [Golgi membrane] => inositol phosphomannosylinositol phosphoceramide A (C24) [Golgi] + diglyceride (1-16:0, 2-16:1) [Golgi membrane]
   Genes: IPT1 [YDR072C]
   Evidence: PMID 18296751, 9368028

3. inositolphosphotransferase (PI (1-16:1, 2-16:1) MIPC-A (C24)), EC 2.-.-.-
   mannosylinositol phosphorylceramide A (C24) [Golgi] + 1-phosphatidyl-1D-myo-inositol (1-16:1, 2-16:1) [Golgi membrane] => inositol phosphomannosylinositol phosphoceramide A (C24) [Golgi] + diglyceride (1-16:1, 2-16:1) [Golgi membrane]
   Genes: IPT1 [YDR072C]
   Evidence: PMID 18296751, 9368028

4. inositolphosphotransferase (PI (1-18:0, 2-16:1) MIPC-A (C24)), EC 2.-.-.-
   mannosylinositol phosphorylceramide A (C24) [Golgi] + 1-phosphatidyl-1D-myo-inositol (1-18:0, 2-16:1) [Golgi membrane] => inositol phosphomannosylinositol phosphoceramide A (C24) [Golgi] + diglyceride (1-18:0, 2-16:1) [Golgi membrane]
   Genes: IPT1 [YDR072C]
   Evidence: PMID 18296751, 9368028

5. inositolphosphotransferase (PI (1-18:1, 2-16:1) MIPC-A (C24)), EC 2.-.-.-
   mannosylinositol phosphorylceramide A (C24) [Golgi] + 1-phosphatidyl-1D-myo-inositol (1-18:1, 2-16:1) [Golgi membrane] => inositol phosphomannosylinositol phosphoceramide A (C24) [Golgi] + diglyceride (1-18:1, 2-16:1) [Golgi membrane]
   Genes: IPT1 [YDR072C]
   Evidence: PMID 18296751, 9368028

6. inositolphosphotransferase (PI (1-16:0, 2-18:1) MIPC-A (C24)), EC 2.-.-.-
   mannosylinositol phosphorylceramide A (C24) [Golgi] + 1-phosphatidyl-1D-myo-inositol (1-16:0, 2-18:1) [Golgi membrane] => inositol phosphomannosylinositol phosphoceramide A (C24) [Golgi] + diglyceride (1-16:0, 2-18:1) [Golgi membrane]
   Genes: IPT1 [YDR072C]
   Evidence: PMID 18296751, 9368028

7. inositolphosphotransferase (PI (1-16:1, 2-18:1) MIPC-A (C24)), EC 2.-.-.-
   mannosylinositol phosphorylceramide A (C24) [Golgi] + 1-phosphatidyl-1D-myo-inositol (1-16:1, 2-18:1) [Golgi membrane] => inositol phosphomannosylinositol phosphoceramide A (C24) [Golgi] + diglyceride (1-16:1, 2-18:1) [Golgi membrane]
   Genes: IPT1 [YDR072C]
   Evidence: PMID 18296751, 9368028

8. inositolphosphotransferase (PI (1-18:0, 2-18:1) MIPC-A (C24)), EC 2.-.-.-
   mannosylinositol phosphorylceramide A (C24) [Golgi] + 1-phosphatidyl-1D-myo-inositol (1-18:0, 2-18:1) [Golgi membrane] => inositol phosphomannosylinositol phosphoceramide A (C24) [Golgi] + diglyceride (1-18:0, 2-18:1) [Golgi membrane]
   Genes: IPT1 [YDR072C]
   Evidence: PMID 18296751, 9368028

9. inositolphosphotransferase (PI (1-18:1, 2-18:1) MIPC-A (C24)), EC 2.-.-.-
   mannosylinositol phosphorylceramide A (C24) [Golgi] + 1-phosphatidyl-1D-myo-inositol (1-18:1, 2-18:1) [Golgi membrane] => inositol phosphomannosylinositol phosphoceramide A (C24) [Golgi] + diglyceride (1-18:1, 2-18:1) [Golgi membrane]
   Genes: IPT1 [YDR072C]
   Evidence: PMID 18296751, 9368028

10. MIPC synthase, EC 2.-.-.-, 2.4.-.-
   GDP-alpha-D-mannose + inositol-P-ceramide A (C26) => GDP + H+ + mannosylinositol phosphorylceramide A (C26)  (Golgi)
   Genes: (CSG2 [YBR036C] and CSH1 [YBR161W]) or (CSG2 [YBR036C] and SUR1 [YPL057C])
   Evidence: PMID 12954640, 18296751
   Note: model.S(604,598) curated (PR #222)

11. inositolphosphotransferase (PI (1-16:0, 2-16:1) MIPC-A (C26)), EC 2.-.-.-
   mannosylinositol phosphorylceramide A (C26) [Golgi] + 1-phosphatidyl-1D-myo-inositol (1-16:0, 2-16:1) [Golgi membrane] => inositol phosphomannosylinositol phosphoceramide A (C26) [Golgi] + diglyceride (1-16:0, 2-16:1) [Golgi membrane]
   Genes: IPT1 [YDR072C]
   Evidence: PMID 18296751, 9368028

12. inositolphosphotransferase (PI (1-16:1, 2-16:1) MIPC-A (C26)), EC 2.-.-.-
   mannosylinositol phosphorylceramide A (C26) [Golgi] + 1-phosphatidyl-1D-myo-inositol (1-16:1, 2-16:1) [Golgi membrane] => inositol phosphomannosylinositol phosphoceramide A (C26) [Golgi] + diglyceride (1-16:1, 2-16:1) [Golgi membrane]
   Genes: IPT1 [YDR072C]
   Evidence: PMID 18296751, 9368028

13. inositolphosphotransferase (PI (1-18:0, 2-16:1) MIPC-A (C26)), EC 2.-.-.-
   mannosylinositol phosphorylceramide A (C26) [Golgi] + 1-phosphatidyl-1D-myo-inositol (1-18:0, 2-16:1) [Golgi membrane] => inositol phosphomannosylinositol phosphoceramide A (C26) [Golgi] + diglyceride (1-18:0, 2-16:1) [Golgi membrane]
   Genes: IPT1 [YDR072C]
   Evidence: PMID 18296751, 9368028

14. inositolphosphotransferase (PI (1-18:1, 2-16:1) MIPC-A (C26)), EC 2.-.-.-
   mannosylinositol phosphorylceramide A (C26) [Golgi] + 1-phosphatidyl-1D-myo-inositol (1-18:1, 2-16:1) [Golgi membrane] => inositol phosphomannosylinositol phosphoceramide A (C26) [Golgi] + diglyceride (1-18:1, 2-16:1) [Golgi membrane]
   Genes: IPT1 [YDR072C]
   Evidence: PMID 18296751, 9368028

15. inositolphosphotransferase (PI (1-16:0, 2-18:1) MIPC-A (C26)), EC 2.-.-.-
   mannosylinositol phosphorylceramide A (C26) [Golgi] + 1-phosphatidyl-1D-myo-inositol (1-16:0, 2-18:1) [Golgi membrane] => inositol phosphomannosylinositol phosphoceramide A (C26) [Golgi] + diglyceride (1-16:0, 2-18:1) [Golgi membrane]
   Genes: IPT1 [YDR072C]
   Evidence: PMID 18296751, 9368028

16. inositolphosphotransferase (PI (1-16:1, 2-18:1) MIPC-A (C26)), EC 2.-.-.-
   mannosylinositol phosphorylceramide A (C26) [Golgi] + 1-phosphatidyl-1D-myo-inositol (1-16:1, 2-18:1) [Golgi membrane] => inositol phosphomannosylinositol phosphoceramide A (C26) [Golgi] + diglyceride (1-16:1, 2-18:1) [Golgi membrane]
   Genes: IPT1 [YDR072C]
   Evidence: PMID 18296751, 9368028

17. inositolphosphotransferase (PI (1-18:0, 2-18:1) MIPC-A (C26)), EC 2.-.-.-
   mannosylinositol phosphorylceramide A (C26) [Golgi] + 1-phosphatidyl-1D-myo-inositol (1-18:0, 2-18:1) [Golgi membrane] => inositol phosphomannosylinositol phosphoceramide A (C26) [Golgi] + diglyceride (1-18:0, 2-18:1) [Golgi membrane]
   Genes: IPT1 [YDR072C]
   Evidence: PMID 18296751, 9368028

18. inositolphosphotransferase (PI (1-18:1, 2-18:1) MIPC-A (C26)), EC 2.-.-.-
   mannosylinositol phosphorylceramide A (C26) [Golgi] + 1-phosphatidyl-1D-myo-inositol (1-18:1, 2-18:1) [Golgi membrane] => inositol phosphomannosylinositol phosphoceramide A (C26) [Golgi] + diglyceride (1-18:1, 2-18:1) [Golgi membrane]
   Genes: IPT1 [YDR072C]
   Evidence: PMID 18296751, 9368028

19. MIPC synthase, EC 2.-.-.-, 2.4.-.-
   GDP-alpha-D-mannose + inositol-P-ceramide B' (C24) => GDP + H+ + mannosylinositol phosphorylceramide B' (C24)  (Golgi)
   Genes: (CSG2 [YBR036C] and CSH1 [YBR161W]) or (CSG2 [YBR036C] and SUR1 [YPL057C])
   Evidence: PMID 12954640, 18296751
   Note: model.S(604,599) curated (PR #222)

20. inositolphosphotransferase (PI (1-16:0, 2-16:1) MIPC-B' (C24)), EC 2.-.-.-
   mannosylinositol phosphorylceramide B' (C24) [Golgi] + 1-phosphatidyl-1D-myo-inositol (1-16:0, 2-16:1) [Golgi membrane] => inositol phosphomannosylinositol phosphoceramide B' (C24) [Golgi] + diglyceride (1-16:0, 2-16:1) [Golgi membrane]
   Genes: IPT1 [YDR072C]
   Evidence: PMID 18296751, 9368028

21. inositolphosphotransferase (PI (1-16:1, 2-16:1) MIPC-B' (C24)), EC 2.-.-.-
   mannosylinositol phosphorylceramide B' (C24) [Golgi] + 1-phosphatidyl-1D-myo-inositol (1-16:1, 2-16:1) [Golgi membrane] => inositol phosphomannosylinositol phosphoceramide B' (C24) [Golgi] + diglyceride (1-16:1, 2-16:1) [Golgi membrane]
   Genes: IPT1 [YDR072C]
   Evidence: PMID 18296751, 9368028

22. inositolphosphotransferase (PI (1-18:0, 2-16:1) MIPC-B' (C24)), EC 2.-.-.-
   mannosylinositol phosphorylceramide B' (C24) [Golgi] + 1-phosphatidyl-1D-myo-inositol (1-18:0, 2-16:1) [Golgi membrane] => inositol phosphomannosylinositol phosphoceramide B' (C24) [Golgi] + diglyceride (1-18:0, 2-16:1) [Golgi membrane]
   Genes: IPT1 [YDR072C]
   Evidence: PMID 18296751, 9368028

23. inositolphosphotransferase (PI (1-18:1, 2-16:1) MIPC-B' (C24)), EC 2.-.-.-
   mannosylinositol phosphorylceramide B' (C24) [Golgi] + 1-phosphatidyl-1D-myo-inositol (1-18:1, 2-16:1) [Golgi membrane] => inositol phosphomannosylinositol phosphoceramide B' (C24) [Golgi] + diglyceride (1-18:1, 2-16:1) [Golgi membrane]
   Genes: IPT1 [YDR072C]
   Evidence: PMID 18296751, 9368028

24. inositolphosphotransferase (PI (1-16:0, 2-18:1) MIPC-B' (C24)), EC 2.-.-.-
   mannosylinositol phosphorylceramide B' (C24) [Golgi] + 1-phosphatidyl-1D-myo-inositol (1-16:0, 2-18:1) [Golgi membrane] => inositol phosphomannosylinositol phosphoceramide B' (C24) [Golgi] + diglyceride (1-16:0, 2-18:1) [Golgi membrane]
   Genes: IPT1 [YDR072C]
   Evidence: PMID 18296751, 9368028

25. inositolphosphotransferase (PI (1-16:1, 2-18:1) MIPC-B' (C24)), EC 2.-.-.-
   mannosylinositol phosphorylceramide B' (C24) [Golgi] + 1-phosphatidyl-1D-myo-inositol (1-16:1, 2-18:1) [Golgi membrane] => inositol phosphomannosylinositol phosphoceramide B' (C24) [Golgi] + diglyceride (1-16:1, 2-18:1) [Golgi membrane]
   Genes: IPT1 [YDR072C]
   Evidence: PMID 18296751, 9368028

26. inositolphosphotransferase (PI (1-18:0, 2-18:1) MIPC-B' (C24)), EC 2.-.-.-
   mannosylinositol phosphorylceramide B' (C24) [Golgi] + 1-phosphatidyl-1D-myo-inositol (1-18:0, 2-18:1) [Golgi membrane] => inositol phosphomannosylinositol phosphoceramide B' (C24) [Golgi] + diglyceride (1-18:0, 2-18:1) [Golgi membrane]
   Genes: IPT1 [YDR072C]
   Evidence: PMID 18296751, 9368028

27. inositolphosphotransferase (PI (1-18:1, 2-18:1) MIPC-B' (C24)), EC 2.-.-.-
   mannosylinositol phosphorylceramide B' (C24) [Golgi] + 1-phosphatidyl-1D-myo-inositol (1-18:1, 2-18:1) [Golgi membrane] => inositol phosphomannosylinositol phosphoceramide B' (C24) [Golgi] + diglyceride (1-18:1, 2-18:1) [Golgi membrane]
   Genes: IPT1 [YDR072C]
   Evidence: PMID 18296751, 9368028

28. MIPC synthase, EC 2.-.-.-, 2.4.-.-
   GDP-alpha-D-mannose + inositol-P-ceramide B' (C26) => GDP + H+ + mannosylinositol phosphorylceramide B' (C26)  (Golgi)
   Genes: (CSG2 [YBR036C] and CSH1 [YBR161W]) or (CSG2 [YBR036C] and SUR1 [YPL057C])
   Evidence: PMID 12954640, 18296751
   Note: model.S(604,600) curated (PR #222)

29. inositolphosphotransferase (PI (1-16:0, 2-16:1) MIPC-B' (C26)), EC 2.-.-.-
   mannosylinositol phosphorylceramide B' (C26) [Golgi] + 1-phosphatidyl-1D-myo-inositol (1-16:0, 2-16:1) [Golgi membrane] => inositol phosphomannosylinositol phosphoceramide B' (C26) [Golgi] + diglyceride (1-16:0, 2-16:1) [Golgi membrane]
   Genes: IPT1 [YDR072C]
   Evidence: PMID 18296751, 9368028

30. inositolphosphotransferase (PI (1-16:1, 2-16:1) MIPC-B' (C26)), EC 2.-.-.-
   mannosylinositol phosphorylceramide B' (C26) [Golgi] + 1-phosphatidyl-1D-myo-inositol (1-16:1, 2-16:1) [Golgi membrane] => inositol phosphomannosylinositol phosphoceramide B' (C26) [Golgi] + diglyceride (1-16:1, 2-16:1) [Golgi membrane]
   Genes: IPT1 [YDR072C]
   Evidence: PMID 18296751, 9368028

31. inositolphosphotransferase (PI (1-18:0, 2-16:1) MIPC-B' (C26)), EC 2.-.-.-
   mannosylinositol phosphorylceramide B' (C26) [Golgi] + 1-phosphatidyl-1D-myo-inositol (1-18:0, 2-16:1) [Golgi membrane] => inositol phosphomannosylinositol phosphoceramide B' (C26) [Golgi] + diglyceride (1-18:0, 2-16:1) [Golgi membrane]
   Genes: IPT1 [YDR072C]
   Evidence: PMID 18296751, 9368028

32. inositolphosphotransferase (PI (1-18:1, 2-16:1) MIPC-B' (C26)), EC 2.-.-.-
   mannosylinositol phosphorylceramide B' (C26) [Golgi] + 1-phosphatidyl-1D-myo-inositol (1-18:1, 2-16:1) [Golgi membrane] => inositol phosphomannosylinositol phosphoceramide B' (C26) [Golgi] + diglyceride (1-18:1, 2-16:1) [Golgi membrane]
   Genes: IPT1 [YDR072C]
   Evidence: PMID 18296751, 9368028

33. inositolphosphotransferase (PI (1-16:0, 2-18:1) MIPC-B' (C26)), EC 2.-.-.-
   mannosylinositol phosphorylceramide B' (C26) [Golgi] + 1-phosphatidyl-1D-myo-inositol (1-16:0, 2-18:1) [Golgi membrane] => inositol phosphomannosylinositol phosphoceramide B' (C26) [Golgi] + diglyceride (1-16:0, 2-18:1) [Golgi membrane]
   Genes: IPT1 [YDR072C]
   Evidence: PMID 18296751, 9368028

34. inositolphosphotransferase (PI (1-16:1, 2-18:1) MIPC-B' (C26)), EC 2.-.-.-
   mannosylinositol phosphorylceramide B' (C26) [Golgi] + 1-phosphatidyl-1D-myo-inositol (1-16:1, 2-18:1) [Golgi membrane] => inositol phosphomannosylinositol phosphoceramide B' (C26) [Golgi] + diglyceride (1-16:1, 2-18:1) [Golgi membrane]
   Genes: IPT1 [YDR072C]
   Evidence: PMID 18296751, 9368028

35. inositolphosphotransferase (PI (1-18:0, 2-18:1) MIPC-B' (C26)), EC 2.-.-.-
   mannosylinositol phosphorylceramide B' (C26) [Golgi] + 1-phosphatidyl-1D-myo-inositol (1-18:0, 2-18:1) [Golgi membrane] => inositol phosphomannosylinositol phosphoceramide B' (C26) [Golgi] + diglyceride (1-18:0, 2-18:1) [Golgi membrane]
   Genes: IPT1 [YDR072C]
   Evidence: PMID 18296751, 9368028

36. inositolphosphotransferase (PI (1-18:1, 2-18:1) MIPC-B' (C26)), EC 2.-.-.-
   mannosylinositol phosphorylceramide B' (C26) [Golgi] + 1-phosphatidyl-1D-myo-inositol (1-18:1, 2-18:1) [Golgi membrane] => inositol phosphomannosylinositol phosphoceramide B' (C26) [Golgi] + diglyceride (1-18:1, 2-18:1) [Golgi membrane]
   Genes: IPT1 [YDR072C]
   Evidence: PMID 18296751, 9368028

37. MIPC synthase, EC 2.-.-.-, 2.4.-.-
   GDP-alpha-D-mannose + inositol-P-ceramide B (C24) => GDP + H+ + mannosylinositol phosphorylceramide B (C24)  (Golgi)
   Genes: (CSG2 [YBR036C] and CSH1 [YBR161W]) or (CSG2 [YBR036C] and SUR1 [YPL057C])
   Evidence: PMID 12954640, 18296751
   Note: model.S(604,601) curated (PR #222)

38. inositolphosphotransferase (PI (1-16:0, 2-16:1) MIPC-B (C24)), EC 2.-.-.-
   mannosylinositol phosphorylceramide B (C24) [Golgi] + 1-phosphatidyl-1D-myo-inositol (1-16:0, 2-16:1) [Golgi membrane] => inositol phosphomannosylinositol phosphoceramide B (C24) [Golgi] + diglyceride (1-16:0, 2-16:1) [Golgi membrane]
   Genes: IPT1 [YDR072C]
   Evidence: PMID 18296751, 9368028

39. inositolphosphotransferase (PI (1-16:1, 2-16:1) MIPC-B (C24)), EC 2.-.-.-
   mannosylinositol phosphorylceramide B (C24) [Golgi] + 1-phosphatidyl-1D-myo-inositol (1-16:1, 2-16:1) [Golgi membrane] => inositol phosphomannosylinositol phosphoceramide B (C24) [Golgi] + diglyceride (1-16:1, 2-16:1) [Golgi membrane]
   Genes: IPT1 [YDR072C]
   Evidence: PMID 18296751, 9368028

40. inositolphosphotransferase (PI (1-18:0, 2-16:1) MIPC-B (C24)), EC 2.-.-.-
   mannosylinositol phosphorylceramide B (C24) [Golgi] + 1-phosphatidyl-1D-myo-inositol (1-18:0, 2-16:1) [Golgi membrane] => inositol phosphomannosylinositol phosphoceramide B (C24) [Golgi] + diglyceride (1-18:0, 2-16:1) [Golgi membrane]
   Genes: IPT1 [YDR072C]
   Evidence: PMID 18296751, 9368028

41. inositolphosphotransferase (PI (1-18:1, 2-16:1) MIPC-B (C24)), EC 2.-.-.-
   mannosylinositol phosphorylceramide B (C24) [Golgi] + 1-phosphatidyl-1D-myo-inositol (1-18:1, 2-16:1) [Golgi membrane] => inositol phosphomannosylinositol phosphoceramide B (C24) [Golgi] + diglyceride (1-18:1, 2-16:1) [Golgi membrane]
   Genes: IPT1 [YDR072C]
   Evidence: PMID 18296751, 9368028

42. inositolphosphotransferase (PI (1-16:0, 2-18:1) MIPC-B (C24)), EC 2.-.-.-
   mannosylinositol phosphorylceramide B (C24) [Golgi] + 1-phosphatidyl-1D-myo-inositol (1-16:0, 2-18:1) [Golgi membrane] => inositol phosphomannosylinositol phosphoceramide B (C24) [Golgi] + diglyceride (1-16:0, 2-18:1) [Golgi membrane]
   Genes: IPT1 [YDR072C]
   Evidence: PMID 18296751, 9368028

43. inositolphosphotransferase (PI (1-16:1, 2-18:1) MIPC-B (C24)), EC 2.-.-.-
   mannosylinositol phosphorylceramide B (C24) [Golgi] + 1-phosphatidyl-1D-myo-inositol (1-16:1, 2-18:1) [Golgi membrane] => inositol phosphomannosylinositol phosphoceramide B (C24) [Golgi] + diglyceride (1-16:1, 2-18:1) [Golgi membrane]
   Genes: IPT1 [YDR072C]
   Evidence: PMID 18296751, 9368028

44. inositolphosphotransferase (PI (1-18:0, 2-18:1) MIPC-B (C24)), EC 2.-.-.-
   mannosylinositol phosphorylceramide B (C24) [Golgi] + 1-phosphatidyl-1D-myo-inositol (1-18:0, 2-18:1) [Golgi membrane] => inositol phosphomannosylinositol phosphoceramide B (C24) [Golgi] + diglyceride (1-18:0, 2-18:1) [Golgi membrane]
   Genes: IPT1 [YDR072C]
   Evidence: PMID 18296751, 9368028

45. inositolphosphotransferase (PI (1-18:1, 2-18:1) MIPC-B (C24)), EC 2.-.-.-
   mannosylinositol phosphorylceramide B (C24) [Golgi] + 1-phosphatidyl-1D-myo-inositol (1-18:1, 2-18:1) [Golgi membrane] => inositol phosphomannosylinositol phosphoceramide B (C24) [Golgi] + diglyceride (1-18:1, 2-18:1) [Golgi membrane]
   Genes: IPT1 [YDR072C]
   Evidence: PMID 18296751, 9368028

46. MIPC synthase, EC 2.-.-.-, 2.4.-.-
   GDP-alpha-D-mannose + inositol-P-ceramide B (C26) => GDP + H+ + mannosylinositol phosphorylceramide B (C26)  (Golgi)
   Genes: (CSG2 [YBR036C] and CSH1 [YBR161W]) or (CSG2 [YBR036C] and SUR1 [YPL057C])
   Evidence: PMID 12954640, 18296751
   Note: model.S(604,602) curated (PR #222)

47. inositolphosphotransferase (PI (1-16:0, 2-16:1) MIPC-B (C26)), EC 2.-.-.-
   mannosylinositol phosphorylceramide B (C26) [Golgi] + 1-phosphatidyl-1D-myo-inositol (1-16:0, 2-16:1) [Golgi membrane] => inositol phosphomannosylinositol phosphoceramide B (C26) [Golgi] + diglyceride (1-16:0, 2-16:1) [Golgi membrane]
   Genes: IPT1 [YDR072C]
   Evidence: PMID 18296751, 9368028

48. inositolphosphotransferase (PI (1-16:1, 2-16:1) MIPC-B (C26)), EC 2.-.-.-
   mannosylinositol phosphorylceramide B (C26) [Golgi] + 1-phosphatidyl-1D-myo-inositol (1-16:1, 2-16:1) [Golgi membrane] => inositol phosphomannosylinositol phosphoceramide B (C26) [Golgi] + diglyceride (1-16:1, 2-16:1) [Golgi membrane]
   Genes: IPT1 [YDR072C]
   Evidence: PMID 18296751, 9368028

49. inositolphosphotransferase (PI (1-18:0, 2-16:1) MIPC-B (C26)), EC 2.-.-.-
   mannosylinositol phosphorylceramide B (C26) [Golgi] + 1-phosphatidyl-1D-myo-inositol (1-18:0, 2-16:1) [Golgi membrane] => inositol phosphomannosylinositol phosphoceramide B (C26) [Golgi] + diglyceride (1-18:0, 2-16:1) [Golgi membrane]
   Genes: IPT1 [YDR072C]
   Evidence: PMID 18296751, 9368028

50. inositolphosphotransferase (PI (1-18:1, 2-16:1) MIPC-B (C26)), EC 2.-.-.-
   mannosylinositol phosphorylceramide B (C26) [Golgi] + 1-phosphatidyl-1D-myo-inositol (1-18:1, 2-16:1) [Golgi membrane] => inositol phosphomannosylinositol phosphoceramide B (C26) [Golgi] + diglyceride (1-18:1, 2-16:1) [Golgi membrane]
   Genes: IPT1 [YDR072C]
   Evidence: PMID 18296751, 9368028

51. inositolphosphotransferase (PI (1-16:0, 2-18:1) MIPC-B (C26)), EC 2.-.-.-
   mannosylinositol phosphorylceramide B (C26) [Golgi] + 1-phosphatidyl-1D-myo-inositol (1-16:0, 2-18:1) [Golgi membrane] => inositol phosphomannosylinositol phosphoceramide B (C26) [Golgi] + diglyceride (1-16:0, 2-18:1) [Golgi membrane]
   Genes: IPT1 [YDR072C]
   Evidence: PMID 18296751, 9368028

52. inositolphosphotransferase (PI (1-16:1, 2-18:1) MIPC-B (C26)), EC 2.-.-.-
   mannosylinositol phosphorylceramide B (C26) [Golgi] + 1-phosphatidyl-1D-myo-inositol (1-16:1, 2-18:1) [Golgi membrane] => inositol phosphomannosylinositol phosphoceramide B (C26) [Golgi] + diglyceride (1-16:1, 2-18:1) [Golgi membrane]
   Genes: IPT1 [YDR072C]
   Evidence: PMID 18296751, 9368028

53. inositolphosphotransferase (PI (1-18:0, 2-18:1) MIPC-B (C26)), EC 2.-.-.-
   mannosylinositol phosphorylceramide B (C26) [Golgi] + 1-phosphatidyl-1D-myo-inositol (1-18:0, 2-18:1) [Golgi membrane] => inositol phosphomannosylinositol phosphoceramide B (C26) [Golgi] + diglyceride (1-18:0, 2-18:1) [Golgi membrane]
   Genes: IPT1 [YDR072C]
   Evidence: PMID 18296751, 9368028

54. inositolphosphotransferase (PI (1-18:1, 2-18:1) MIPC-B (C26)), EC 2.-.-.-
   mannosylinositol phosphorylceramide B (C26) [Golgi] + 1-phosphatidyl-1D-myo-inositol (1-18:1, 2-18:1) [Golgi membrane] => inositol phosphomannosylinositol phosphoceramide B (C26) [Golgi] + diglyceride (1-18:1, 2-18:1) [Golgi membrane]
   Genes: IPT1 [YDR072C]
   Evidence: PMID 18296751, 9368028

55. MIPC synthase, EC 2.-.-.-, 2.4.-.-
   GDP-alpha-D-mannose + inositol-P-ceramide C (C24) => GDP + H+ + mannosylinositol phosphorylceramide C (C24)  (Golgi)
   Genes: (CSG2 [YBR036C] and CSH1 [YBR161W]) or (CSG2 [YBR036C] and SUR1 [YPL057C])
   Evidence: PMID 12954640, 18296751
   Note: model.S(604,603) curated (PR #222)

56. inositolphosphotransferase (PI (1-16:0, 2-16:1) MIPC-C (C24)), EC 2.-.-.-
   mannosylinositol phosphorylceramide C (C24) [Golgi] + 1-phosphatidyl-1D-myo-inositol (1-16:0, 2-16:1) [Golgi membrane] => inositol phosphomannosylinositol phosphoceramide C (C24) [Golgi] + diglyceride (1-16:0, 2-16:1) [Golgi membrane]
   Genes: IPT1 [YDR072C]
   Evidence: PMID 18296751, 9368028

57. inositolphosphotransferase (PI (1-16:1, 2-16:1) MIPC-C (C24)), EC 2.-.-.-
   mannosylinositol phosphorylceramide C (C24) [Golgi] + 1-phosphatidyl-1D-myo-inositol (1-16:1, 2-16:1) [Golgi membrane] => inositol phosphomannosylinositol phosphoceramide C (C24) [Golgi] + diglyceride (1-16:1, 2-16:1) [Golgi membrane]
   Genes: IPT1 [YDR072C]
   Evidence: PMID 18296751, 9368028

58. inositolphosphotransferase (PI (1-18:0, 2-16:1) MIPC-C (C24)), EC 2.-.-.-
   mannosylinositol phosphorylceramide C (C24) [Golgi] + 1-phosphatidyl-1D-myo-inositol (1-18:0, 2-16:1) [Golgi membrane] => inositol phosphomannosylinositol phosphoceramide C (C24) [Golgi] + diglyceride (1-18:0, 2-16:1) [Golgi membrane]
   Genes: IPT1 [YDR072C]
   Evidence: PMID 18296751, 9368028

59. inositolphosphotransferase (PI (1-18:1, 2-16:1) MIPC-C (C24)), EC 2.-.-.-
   mannosylinositol phosphorylceramide C (C24) [Golgi] + 1-phosphatidyl-1D-myo-inositol (1-18:1, 2-16:1) [Golgi membrane] => inositol phosphomannosylinositol phosphoceramide C (C24) [Golgi] + diglyceride (1-18:1, 2-16:1) [Golgi membrane]
   Genes: IPT1 [YDR072C]
   Evidence: PMID 18296751, 9368028

60. inositolphosphotransferase (PI (1-16:0, 2-18:1) MIPC-C (C24)), EC 2.-.-.-
   mannosylinositol phosphorylceramide C (C24) [Golgi] + 1-phosphatidyl-1D-myo-inositol (1-16:0, 2-18:1) [Golgi membrane] => inositol phosphomannosylinositol phosphoceramide C (C24) [Golgi] + diglyceride (1-16:0, 2-18:1) [Golgi membrane]
   Genes: IPT1 [YDR072C]
   Evidence: PMID 18296751, 9368028

61. inositolphosphotransferase (PI (1-16:1, 2-18:1) MIPC-C (C24)), EC 2.-.-.-
   mannosylinositol phosphorylceramide C (C24) [Golgi] + 1-phosphatidyl-1D-myo-inositol (1-16:1, 2-18:1) [Golgi membrane] => inositol phosphomannosylinositol phosphoceramide C (C24) [Golgi] + diglyceride (1-16:1, 2-18:1) [Golgi membrane]
   Genes: IPT1 [YDR072C]
   Evidence: PMID 18296751, 9368028

62. inositolphosphotransferase (PI (1-18:0, 2-18:1) MIPC-C (C24)), EC 2.-.-.-
   mannosylinositol phosphorylceramide C (C24) [Golgi] + 1-phosphatidyl-1D-myo-inositol (1-18:0, 2-18:1) [Golgi membrane] => inositol phosphomannosylinositol phosphoceramide C (C24) [Golgi] + diglyceride (1-18:0, 2-18:1) [Golgi membrane]
   Genes: IPT1 [YDR072C]
   Evidence: PMID 18296751, 9368028

63. inositolphosphotransferase (PI (1-18:1, 2-18:1) MIPC-C (C24)), EC 2.-.-.-
   mannosylinositol phosphorylceramide C (C24) [Golgi] + 1-phosphatidyl-1D-myo-inositol (1-18:1, 2-18:1) [Golgi membrane] => inositol phosphomannosylinositol phosphoceramide C (C24) [Golgi] + diglyceride (1-18:1, 2-18:1) [Golgi membrane]
   Genes: IPT1 [YDR072C]
   Evidence: PMID 18296751, 9368028

64. MIPC synthase, EC 2.-.-.-, 2.4.-.-
   GDP-alpha-D-mannose + inositol-P-ceramide C (C26) => GDP + H+ + mannosylinositol phosphorylceramide C (C26)  (Golgi)
   Genes: (CSG2 [YBR036C] and CSH1 [YBR161W]) or (CSG2 [YBR036C] and SUR1 [YPL057C])
   Evidence: PMID 12954640, 18296751
   Note: model.S(604,604) curated (PR #222)

65. inositolphosphotransferase (PI (1-16:0, 2-16:1) MIPC-C (C26)), EC 2.-.-.-
   mannosylinositol phosphorylceramide C (C26) [Golgi] + 1-phosphatidyl-1D-myo-inositol (1-16:0, 2-16:1) [Golgi membrane] => inositol phosphomannosylinositol phosphoceramide C (C26) [Golgi] + diglyceride (1-16:0, 2-16:1) [Golgi membrane]
   Genes: IPT1 [YDR072C]
   Evidence: PMID 18296751, 9368028

66. inositolphosphotransferase (PI (1-16:1, 2-16:1) MIPC-C (C26)), EC 2.-.-.-
   mannosylinositol phosphorylceramide C (C26) [Golgi] + 1-phosphatidyl-1D-myo-inositol (1-16:1, 2-16:1) [Golgi membrane] => inositol phosphomannosylinositol phosphoceramide C (C26) [Golgi] + diglyceride (1-16:1, 2-16:1) [Golgi membrane]
   Genes: IPT1 [YDR072C]
   Evidence: PMID 18296751, 9368028

67. inositolphosphotransferase (PI (1-18:0, 2-16:1) MIPC-C (C26)), EC 2.-.-.-
   mannosylinositol phosphorylceramide C (C26) [Golgi] + 1-phosphatidyl-1D-myo-inositol (1-18:0, 2-16:1) [Golgi membrane] => inositol phosphomannosylinositol phosphoceramide C (C26) [Golgi] + diglyceride (1-18:0, 2-16:1) [Golgi membrane]
   Genes: IPT1 [YDR072C]
   Evidence: PMID 18296751, 9368028

68. inositolphosphotransferase (PI (1-18:1, 2-16:1) MIPC-C (C26)), EC 2.-.-.-
   mannosylinositol phosphorylceramide C (C26) [Golgi] + 1-phosphatidyl-1D-myo-inositol (1-18:1, 2-16:1) [Golgi membrane] => inositol phosphomannosylinositol phosphoceramide C (C26) [Golgi] + diglyceride (1-18:1, 2-16:1) [Golgi membrane]
   Genes: IPT1 [YDR072C]
   Evidence: PMID 18296751, 9368028

69. inositolphosphotransferase (PI (1-16:0, 2-18:1) MIPC-C (C26)), EC 2.-.-.-
   mannosylinositol phosphorylceramide C (C26) [Golgi] + 1-phosphatidyl-1D-myo-inositol (1-16:0, 2-18:1) [Golgi membrane] => inositol phosphomannosylinositol phosphoceramide C (C26) [Golgi] + diglyceride (1-16:0, 2-18:1) [Golgi membrane]
   Genes: IPT1 [YDR072C]
   Evidence: PMID 18296751, 9368028

70. inositolphosphotransferase (PI (1-16:1, 2-18:1) MIPC-C (C26)), EC 2.-.-.-
   mannosylinositol phosphorylceramide C (C26) [Golgi] + 1-phosphatidyl-1D-myo-inositol (1-16:1, 2-18:1) [Golgi membrane] => inositol phosphomannosylinositol phosphoceramide C (C26) [Golgi] + diglyceride (1-16:1, 2-18:1) [Golgi membrane]
   Genes: IPT1 [YDR072C]
   Evidence: PMID 18296751, 9368028

71. inositolphosphotransferase (PI (1-18:0, 2-18:1) MIPC-C (C26)), EC 2.-.-.-
   mannosylinositol phosphorylceramide C (C26) [Golgi] + 1-phosphatidyl-1D-myo-inositol (1-18:0, 2-18:1) [Golgi membrane] => inositol phosphomannosylinositol phosphoceramide C (C26) [Golgi] + diglyceride (1-18:0, 2-18:1) [Golgi membrane]
   Genes: IPT1 [YDR072C]
   Evidence: PMID 18296751, 9368028

72. inositolphosphotransferase (PI (1-18:1, 2-18:1) MIPC-C (C26)), EC 2.-.-.-
   mannosylinositol phosphorylceramide C (C26) [Golgi] + 1-phosphatidyl-1D-myo-inositol (1-18:1, 2-18:1) [Golgi membrane] => inositol phosphomannosylinositol phosphoceramide C (C26) [Golgi] + diglyceride (1-18:1, 2-18:1) [Golgi membrane]
   Genes: IPT1 [YDR072C]
   Evidence: PMID 18296751, 9368028

73. MIPC synthase, EC 2.-.-.-, 2.4.-.-
   GDP-alpha-D-mannose + inositol-P-ceramide D (C24) => GDP + H+ + mannosylinositol phosphorylceramide D (C24)  (Golgi)
   Genes: (CSG2 [YBR036C] and CSH1 [YBR161W]) or (CSG2 [YBR036C] and SUR1 [YPL057C])
   Evidence: PMID 12954640, 18296751
   Note: model.S(604,605) curated (PR #222)

74. inositolphosphotransferase (PI (1-16:0, 2-16:1) MIPC-D (C24)), EC 2.-.-.-
   mannosylinositol phosphorylceramide D (C24) [Golgi] + 1-phosphatidyl-1D-myo-inositol (1-16:0, 2-16:1) [Golgi membrane] => inositol phosphomannosylinositol phosphoceramide D (C24) [Golgi] + diglyceride (1-16:0, 2-16:1) [Golgi membrane]
   Genes: IPT1 [YDR072C]
   Evidence: PMID 18296751, 9368028

75. inositolphosphotransferase (PI (1-16:1, 2-16:1) MIPC-D (C24)), EC 2.-.-.-
   mannosylinositol phosphorylceramide D (C24) [Golgi] + 1-phosphatidyl-1D-myo-inositol (1-16:1, 2-16:1) [Golgi membrane] => inositol phosphomannosylinositol phosphoceramide D (C24) [Golgi] + diglyceride (1-16:1, 2-16:1) [Golgi membrane]
   Genes: IPT1 [YDR072C]
   Evidence: PMID 18296751, 9368028

76. inositolphosphotransferase (PI (1-18:0, 2-16:1) MIPC-D (C24)), EC 2.-.-.-
   mannosylinositol phosphorylceramide D (C24) [Golgi] + 1-phosphatidyl-1D-myo-inositol (1-18:0, 2-16:1) [Golgi membrane] => inositol phosphomannosylinositol phosphoceramide D (C24) [Golgi] + diglyceride (1-18:0, 2-16:1) [Golgi membrane]
   Genes: IPT1 [YDR072C]
   Evidence: PMID 18296751, 9368028

77. inositolphosphotransferase (PI (1-18:1, 2-16:1) MIPC-D (C24)), EC 2.-.-.-
   mannosylinositol phosphorylceramide D (C24) [Golgi] + 1-phosphatidyl-1D-myo-inositol (1-18:1, 2-16:1) [Golgi membrane] => inositol phosphomannosylinositol phosphoceramide D (C24) [Golgi] + diglyceride (1-18:1, 2-16:1) [Golgi membrane]
   Genes: IPT1 [YDR072C]
   Evidence: PMID 18296751, 9368028

78. inositolphosphotransferase (PI (1-16:0, 2-18:1) MIPC-D (C24)), EC 2.-.-.-
   mannosylinositol phosphorylceramide D (C24) [Golgi] + 1-phosphatidyl-1D-myo-inositol (1-16:0, 2-18:1) [Golgi membrane] => inositol phosphomannosylinositol phosphoceramide D (C24) [Golgi] + diglyceride (1-16:0, 2-18:1) [Golgi membrane]
   Genes: IPT1 [YDR072C]
   Evidence: PMID 18296751, 9368028

79. inositolphosphotransferase (PI (1-16:1, 2-18:1) MIPC-D (C24)), EC 2.-.-.-
   mannosylinositol phosphorylceramide D (C24) [Golgi] + 1-phosphatidyl-1D-myo-inositol (1-16:1, 2-18:1) [Golgi membrane] => inositol phosphomannosylinositol phosphoceramide D (C24) [Golgi] + diglyceride (1-16:1, 2-18:1) [Golgi membrane]
   Genes: IPT1 [YDR072C]
   Evidence: PMID 18296751, 9368028

80. inositolphosphotransferase (PI (1-18:0, 2-18:1) MIPC-D (C24)), EC 2.-.-.-
   mannosylinositol phosphorylceramide D (C24) [Golgi] + 1-phosphatidyl-1D-myo-inositol (1-18:0, 2-18:1) [Golgi membrane] => inositol phosphomannosylinositol phosphoceramide D (C24) [Golgi] + diglyceride (1-18:0, 2-18:1) [Golgi membrane]
   Genes: IPT1 [YDR072C]
   Evidence: PMID 18296751, 9368028

81. inositolphosphotransferase (PI (1-18:1, 2-18:1) MIPC-D (C24)), EC 2.-.-.-
   mannosylinositol phosphorylceramide D (C24) [Golgi] + 1-phosphatidyl-1D-myo-inositol (1-18:1, 2-18:1) [Golgi membrane] => inositol phosphomannosylinositol phosphoceramide D (C24) [Golgi] + diglyceride (1-18:1, 2-18:1) [Golgi membrane]
   Genes: IPT1 [YDR072C]
   Evidence: PMID 18296751, 9368028

82. MIPC synthase, EC 2.-.-.-, 2.4.-.-
   GDP-alpha-D-mannose + inositol-P-ceramide D (C26) => GDP + H+ + mannosylinositol phosphorylceramide D (C26)  (Golgi)
   Genes: (CSG2 [YBR036C] and CSH1 [YBR161W]) or (CSG2 [YBR036C] and SUR1 [YPL057C])
   Evidence: PMID 12954640, 18296751
   Note: model.S(604,606) curated (PR #222)

83. inositolphosphotransferase (PI (1-16:0, 2-16:1) MIPC-D (C26)), EC 2.-.-.-
   mannosylinositol phosphorylceramide D (C26) [Golgi] + 1-phosphatidyl-1D-myo-inositol (1-16:0, 2-16:1) [Golgi membrane] => inositol phosphomannosylinositol phosphoceramide D (C26) [Golgi] + diglyceride (1-16:0, 2-16:1) [Golgi membrane]
   Genes: IPT1 [YDR072C]
   Evidence: PMID 18296751, 9368028

84. inositolphosphotransferase (PI (1-16:1, 2-16:1) MIPC-D (C26)), EC 2.-.-.-
   mannosylinositol phosphorylceramide D (C26) [Golgi] + 1-phosphatidyl-1D-myo-inositol (1-16:1, 2-16:1) [Golgi membrane] => inositol phosphomannosylinositol phosphoceramide D (C26) [Golgi] + diglyceride (1-16:1, 2-16:1) [Golgi membrane]
   Genes: IPT1 [YDR072C]
   Evidence: PMID 18296751, 9368028

85. inositolphosphotransferase (PI (1-18:0, 2-16:1) MIPC-D (C26)), EC 2.-.-.-
   mannosylinositol phosphorylceramide D (C26) [Golgi] + 1-phosphatidyl-1D-myo-inositol (1-18:0, 2-16:1) [Golgi membrane] => inositol phosphomannosylinositol phosphoceramide D (C26) [Golgi] + diglyceride (1-18:0, 2-16:1) [Golgi membrane]
   Genes: IPT1 [YDR072C]
   Evidence: PMID 18296751, 9368028

86. inositolphosphotransferase (PI (1-18:1, 2-16:1) MIPC-D (C26)), EC 2.-.-.-
   mannosylinositol phosphorylceramide D (C26) [Golgi] + 1-phosphatidyl-1D-myo-inositol (1-18:1, 2-16:1) [Golgi membrane] => inositol phosphomannosylinositol phosphoceramide D (C26) [Golgi] + diglyceride (1-18:1, 2-16:1) [Golgi membrane]
   Genes: IPT1 [YDR072C]
   Evidence: PMID 18296751, 9368028

87. inositolphosphotransferase (PI (1-16:0, 2-18:1) MIPC-D (C26)), EC 2.-.-.-
   mannosylinositol phosphorylceramide D (C26) [Golgi] + 1-phosphatidyl-1D-myo-inositol (1-16:0, 2-18:1) [Golgi membrane] => inositol phosphomannosylinositol phosphoceramide D (C26) [Golgi] + diglyceride (1-16:0, 2-18:1) [Golgi membrane]
   Genes: IPT1 [YDR072C]
   Evidence: PMID 18296751, 9368028

88. inositolphosphotransferase (PI (1-16:1, 2-18:1) MIPC-D (C26)), EC 2.-.-.-
   mannosylinositol phosphorylceramide D (C26) [Golgi] + 1-phosphatidyl-1D-myo-inositol (1-16:1, 2-18:1) [Golgi membrane] => inositol phosphomannosylinositol phosphoceramide D (C26) [Golgi] + diglyceride (1-16:1, 2-18:1) [Golgi membrane]
   Genes: IPT1 [YDR072C]
   Evidence: PMID 18296751, 9368028

89. inositolphosphotransferase (PI (1-18:0, 2-18:1) MIPC-D (C26)), EC 2.-.-.-
   mannosylinositol phosphorylceramide D (C26) [Golgi] + 1-phosphatidyl-1D-myo-inositol (1-18:0, 2-18:1) [Golgi membrane] => inositol phosphomannosylinositol phosphoceramide D (C26) [Golgi] + diglyceride (1-18:0, 2-18:1) [Golgi membrane]
   Genes: IPT1 [YDR072C]
   Evidence: PMID 18296751, 9368028

90. inositolphosphotransferase (PI (1-18:1, 2-18:1) MIPC-D (C26)), EC 2.-.-.-
   mannosylinositol phosphorylceramide D (C26) [Golgi] + 1-phosphatidyl-1D-myo-inositol (1-18:1, 2-18:1) [Golgi membrane] => inositol phosphomannosylinositol phosphoceramide D (C26) [Golgi] + diglyceride (1-18:1, 2-18:1) [Golgi membrane]
   Genes: IPT1 [YDR072C]
   Evidence: PMID 18296751, 9368028